Leptolyngbya_sp.O-77 (paromita98/RECONSTRUCTION-OF-GENOME-SCALE-METABOLIC-MODEL): stearate biosynthesis IV
Organism: an organism or community that the file does not name
82 reactions and 8 genes.

- ATP + CoA + Butyrate => PPi + H+ + AMP + Butyryl-CoA in the cytosol. Butanoate:CoA ligase (AMP-forming) (EC 6.2.1.2, 6.2.1.3), encoded by NZ_AP017367_1_2399742_2401505. KEGG R01176; MetaNetX MNXR106852.
- ATP + CoA + Palmitate => PPi + H+ + AMP + Palmitoyl-CoA in the cytosol. Palmitate:CoA ligase (AMP-forming) (EC 6.2.1.2, 6.2.1.3), encoded by NZ_AP017367_1_2399742_2401505. KEGG R01280; MetaNetX MNXR99153.
- ATP + CoA + fa1 => PPi + AMP + fa1coa in the cytosol. FACOAL140(ISO) (EC 6.2.1.2, 6.2.1.3), encoded by NZ_AP017367_1_2399742_2401505.
- ATP + CoA + fa4 => PPi + AMP + fa4coa in the cytosol. FACOAL150(anteiso) (EC 6.2.1.2, 6.2.1.3), encoded by NZ_AP017367_1_2399742_2401505.
- ATP + CoA + fa3 => PPi + AMP + fa3coa in the cytosol. FACOAL150(ISO) (EC 6.2.1.2, 6.2.1.3), encoded by NZ_AP017367_1_2399742_2401505.
- ATP + CoA + fa6 => PPi + AMP + fa6coa in the cytosol. FACOAL160(ISO) (EC 6.2.1.2, 6.2.1.3), encoded by NZ_AP017367_1_2399742_2401505.
- ATP + CoA + fa12 => PPi + AMP + fa12coa in the cytosol. FACOAL170(anteiso) (EC 6.2.1.2, 6.2.1.3), encoded by NZ_AP017367_1_2399742_2401505.
- ATP + CoA + fa11 => PPi + AMP + fa11coa in the cytosol. FACOAL170(ISO) (EC 6.2.1.2, 6.2.1.3), encoded by NZ_AP017367_1_2399742_2401505.
- (R)-3-Hydroxybutanoyl-[acyl-carrier protein] => H2O + But-2-enoyl-[acyl-carrier protein] in the cytosol. (3R)-3-Hydroxybutanoyl-[acyl-carrier-protein] hydro-lyase (EC 4.2.1.59, 4.2.1.58, 4.2.1.60, 4.2.1.61), encoded by NZ_AP017367_1_259765_259325. KEGG R04428; MetaNetX MNXR94886.
- (R)-3-Hydroxyacyl-[acyl-carrier protein] <=> H2O + But-2-enoyl-[acyl-carrier protein] in the cytosol. 3-hydroxyacyl-[acyl-carrier-protein] dehydratase (n-C4:0) (EC 4.2.1.59, 4.2.1.58, 4.2.1.60, 4.2.1.61), encoded by NZ_AP017367_1_259765_259325.
- D-3-Hydroxyhexanoyl-[acp] <=> H2O + (2E)-Hexenoyl-[acp] in the cytosol. (3R)-3-Hydroxybutanoyl-[acyl-carrier-protein] hydro-lyase (EC 2.3.1.86), encoded by NZ_AP017367_1_259765_259325 or NZ_AP017367_1_648663_650432. KEGG R04954; MetaNetX MNXR94887.
- R-3-hydroxypalmitoyl-acyl-carrierprotein- <=> H2O + (2E)-Hexadecenoyl-[acp] in the cytosol. (3R)-3-Hydroxypalmitoyl-[acyl-carrier-protein] hydro-lyase (EC 2.3.1.86), encoded by NZ_AP017367_1_259765_259325 or NZ_AP017367_1_648663_650432. KEGG R04544; MetaNetX MNXR94881.
- (R)-3-Hydroxyoctanoyl-[acyl-carrier protein] => H2O + (2E)-Octenoyl-[acp] in the cytosol. (3R)-3-Hydroxybutanoyl-[acyl-carrier-protein] hydro-lyase (EC 2.3.1.86), encoded by NZ_AP017367_1_259765_259325 or NZ_AP017367_1_648663_650432. KEGG R04537; MetaNetX MNXR94888.
- HMA <=> H2O + (2E)-Tetradecenoyl-[acp] in the cytosol. (3R)-3-Hydroxypalmitoyl-[acyl-carrier-protein] hydro-lyase (EC 2.3.1.86), encoded by NZ_AP017367_1_259765_259325 or NZ_AP017367_1_648663_650432. KEGG R04568; MetaNetX MNXR94879.
- NADP + R-3-hydroxypalmitoyl-acyl-carrierprotein- <=> H+ + NADPH + 3-oxohexadecanoyl-acp in the cytosol. (3R)-3-Hydroxypalmitoyl-[acyl-carrier-protein]:NADP+ oxidoreductase (EC 1.1.1.100), encoded by NZ_AP017367_1_3282122_3281394 or NZ_AP017367_1_648663_650432. KEGG R04543; MetaNetX MNXR94946.
- NADP + D-3-Hydroxyhexanoyl-[acp] <=> H+ + NADPH + 3-Oxohexanoyl-[acp] in the cytosol. (3R)-3-Hydroxyhexanoyl-[acyl-carrier-protein]:NADP+ oxidoreductase (EC 1.1.1.100), encoded by NZ_AP017367_1_3282122_3281394 or NZ_AP017367_1_648663_650432. KEGG R04953; MetaNetX MNXR94952.
- NADP + (R)-3-Hydroxybutanoyl-[acyl-carrier protein] <=> H+ + NADPH + Acetoacetyl-ACP in the cytosol. (3R)-3-Hydroxybutanoyl-[acyl-carrier protein]:NADP+ oxidoreductase (EC 1.1.1.100), encoded by NZ_AP017367_1_3282122_3281394 or NZ_AP017367_1_648663_650432. KEGG R04533; MetaNetX MNXR94951.
- NADP + D-3-Hydroxydodecanoyl-[acp] <=> H+ + NADPH + 3-oxododecanoyl-acp in the cytosol. (3R)-3-Hydroxydodecanoyl-[acyl-carrier-protein]:NADP+ oxidoreductase (EC 1.1.1.100), encoded by NZ_AP017367_1_3282122_3281394 or NZ_AP017367_1_648663_650432. KEGG R04964; MetaNetX MNXR94942.
- NADP + (R)-3-Hydroxyoctanoyl-[acyl-carrier protein] <=> H+ + NADPH + 3-oxooctanoyl-acp in the cytosol. (3R)-3-Hydroxyoctanoyl-[acyl-carrier-protein]:NADP+ oxidoreductase (EC 1.1.1.100), encoded by NZ_AP017367_1_3282122_3281394 or NZ_AP017367_1_648663_650432. KEGG R04536; MetaNetX MNXR94953.
- NADP + HMA <=> H+ + NADPH + 3-oxotetradecanoyl-acp in the cytosol. (3R)-3-Hydroxytetradecanoyl-[acyl-carrier-protein]:NADP+ oxidoreductase (EC 1.1.1.100), encoded by NZ_AP017367_1_3282122_3281394 or NZ_AP017367_1_648663_650432. KEGG R04566; MetaNetX MNXR94944.
- H+ + Octanoyl-ACP + Malonyl-acyl-carrierprotein- => CO2 + 3-oxodecanoyl-acp + ACP in the cytosol. Octanoyl-[acyl-carrier protein]:malonyl-[acyl-carrier-protein] C-acyltransferase (decarboxylating) (EC 2.3.1.179, 2.3.1.41), encoded by NZ_AP017367_1_3902520_3903743 or NZ_AP017367_1_648663_650432 or NZ_AP017367_1_808403_807441. KEGG R04960; MetaNetX MNXR109251.
- H+ + NADPH + 3-oxodecanoyl-acp => NADP + (R)-3-Hydroxydecanoyl-[acyl-carrier protein] in the cytosol. (3R)-3-Hydroxydecanoyl-[acyl-carrier-protein]:NADP+ oxidoreductase (EC 1.1.1.100), encoded by NZ_AP017367_1_3282122_3281394 or NZ_AP017367_1_648663_650432. KEGG R04534; MetaNetX MNXR94941.
- (R)-3-Hydroxydecanoyl-[acyl-carrier protein] <=> H2O + (2E)-Decenoyl-[acp] in the cytosol. (3R)-3-Hydroxybutanoyl-[acyl-carrier-protein] hydro-lyase (EC 2.3.1.86), encoded by NZ_AP017367_1_259765_259325 or NZ_AP017367_1_648663_650432. KEGG R04535; MetaNetX MNXR94876.
- H+ + Myristoyl-ACP + Malonyl-acyl-carrierprotein- => CO2 + 3-oxohexadecanoyl-acp + ACP in the cytosol. Tetradecanoyl-[acyl-carrier protein]:malonyl-[acyl-carrier-protein] C-acyltransferase (decarboxylating) (EC 2.3.1.179, 2.3.1.41), encoded by NZ_AP017367_1_3902520_3903743 or NZ_AP017367_1_648663_650432 or NZ_AP017367_1_808403_807441. KEGG R04968; MetaNetX MNXR109257.
- H+ + Dodecanoyl-ACP + Malonyl-acyl-carrierprotein- => CO2 + 3-oxotetradecanoyl-acp + ACP in the cytosol. dodecanoyl-[acyl-carrier-protein]:malonyl-[acyl-carrier-protein] C-acyltransferase (decarboxylating) (EC 2.3.1.179, 2.3.1.41), encoded by NZ_AP017367_1_3902520_3903743 or NZ_AP017367_1_648663_650432 or NZ_AP017367_1_808403_807441. KEGG R04726; MetaNetX MNXR109082.
- H+ + Butyryl-ACP + Malonyl-acyl-carrierprotein- => CO2 + 3-Oxohexanoyl-[acp] + ACP in the cytosol. butyryl-[acyl-carrier protein]:malonyl-[acyl-carrier-protein] C-acyltransferase (decarboxylating) (EC 2.3.1.179, 2.3.1.41), encoded by NZ_AP017367_1_3902520_3903743 or NZ_AP017367_1_648663_650432 or NZ_AP017367_1_808403_807441. KEGG R04952; MetaNetX MNXR109245.
- H+ + Decanoyl-ACP + Malonyl-acyl-carrierprotein- => CO2 + 3-oxododecanoyl-acp + ACP in the cytosol. Decanoyl-[acyl-carrier protein]:malonyl-[acyl-carrier-protein] C-acyltransferase (decarboxylating) (EC 2.3.1.179, 2.3.1.41), encoded by NZ_AP017367_1_3902520_3903743 or NZ_AP017367_1_648663_650432 or NZ_AP017367_1_808403_807441. KEGG R04963; MetaNetX MNXR109254.
- H+ + Hexanoyl-ACP + Malonyl-acyl-carrierprotein- => CO2 + 3-oxooctanoyl-acp + ACP in the cytosol. hexanoyl-[acyl-carrier protein]:malonyl-[acyl-carrier-protein] C-acyltransferase (decarboxylating) (EC 2.3.1.179, 2.3.1.41), encoded by NZ_AP017367_1_3902520_3903743 or NZ_AP017367_1_648663_650432 or NZ_AP017367_1_808403_807441. KEGG R04957; MetaNetX MNXR109248.
- H2O + Dodecanoyl-ACP => H+ + ACP + ddca in the cytosol. Dodecanoyl-[acyl-carrier-protein] hydrolase (EC 3.1.2.21), encoded by NZ_AP017367_1_1132494_1134830 or NZ_AP017367_1_3479093_3476793. KEGG R04014; MetaNetX MNXR108591.
- ATP + CoA + ddca => PPi + H+ + AMP + Lauroyl-CoA in the cytosol. acyl-coenzyme A ligase (EC 6.2.1.2, 6.2.1.3), encoded by NZ_AP017367_1_2399742_2401505. MetaNetX MNXR120051.
- R-3-hydroxypalmitoyl-acyl-carrierprotein- <=> H2O + 2-Hexadecenoyl-[acyl-carrier protein] in the cytosol. (3R)-3-Hydroxypalmitoyl-[acyl-carrier protein] hydro-lyase (EC 4.2.1.59, 4.2.1.58, 4.2.1.60, 4.2.1.61), encoded by NZ_AP017367_1_259765_259325.
- H+ + Malonyl-acyl-carrierprotein- + cis-dec-3-enoyl-[acyl-carrier protein] => CO2 + ACP + 3-oxo-cis-dodec-5-enoyl-[acyl-carrier protein] in the cytosol. 3-oxoacyl-[acyl-carrier-protein] synthase (n-C12:1) (EC 2.3.1.179, 2.3.1.41), encoded by NZ_AP017367_1_3902520_3903743.
- H+ + NADPH + 3-oxo-cis-dodec-5-enoyl-[acyl-carrier protein] <=> NADP + (R)-3-hydroxy-cis-dodec-5-enoyl-[acyl-carrier protein] in the cytosol. 3-oxoacyl-[acyl-carrier-protein] reductase (n-C12:1) (EC 1.1.1.100), encoded by NZ_AP017367_1_3282122_3281394.
- (R)-3-hydroxy-cis-dodec-5-enoyl-[acyl-carrier protein] => H2O + trans-3-cis-5-dodecenoyl-[acyl-carrier protein] in the cytosol. 3-hydroxyacyl-[acyl-carrier-protein] dehydratase (n-C12:1) (EC 4.2.1.59, 4.2.1.58, 4.2.1.60, 4.2.1.61), encoded by NZ_AP017367_1_259765_259325.
- H+ + Malonyl-acyl-carrierprotein- + cis-dodec-5-enoyl-[acyl-carrier protein] => CO2 + ACP + 3-oxo-cis-myristol-7-eoyl-[acyl-carrier protein] in the cytosol. 3-oxoacyl-[acyl-carrier-protein] synthase (n-C14:1) (EC 2.3.1.179, 2.3.1.41), encoded by NZ_AP017367_1_3902520_3903743.
- H+ + NADPH + 3-oxo-cis-myristol-7-eoyl-[acyl-carrier protein] <=> NADP + (R)-3-hydroxy-cis-myristol-7-eoyl-[acyl-carrier protein] in the cytosol. 3-oxoacyl-[acyl-carrier-protein] reductase (n-C14:1) (EC 1.1.1.100), encoded by NZ_AP017367_1_3282122_3281394.
- (R)-3-hydroxy-cis-myristol-7-eoyl-[acyl-carrier protein] => H2O + trans-3-cis-7-myristoleoyl-[acyl-carrier protein] in the cytosol. 3-hydroxyacyl-[acyl-carrier-protein] dehydratase (n-C14:1) (EC 4.2.1.59, 4.2.1.58, 4.2.1.60, 4.2.1.61), encoded by NZ_AP017367_1_259765_259325.
- H+ + Malonyl-acyl-carrierprotein- + Tetradecenoyl-ACP => CO2 + ACP + 3-oxo-cis-palm-9-eoyl-[acyl-carrier protein] in the cytosol. 3-oxoacyl-[acyl-carrier-protein] synthase (n-C16:1) (EC 2.3.1.179, 2.3.1.41), encoded by NZ_AP017367_1_3902520_3903743.
- H+ + NADPH + 3-oxo-cis-palm-9-eoyl-[acyl-carrier protein] <=> NADP + (R)-3-hydroxy-cis-palm-9-eoyl-[acyl-carrier protein] in the cytosol. 3-oxoacyl-[acyl-carrier-protein] reductase (n-C16:1) (EC 1.1.1.100), encoded by NZ_AP017367_1_3282122_3281394.
- (R)-3-hydroxy-cis-palm-9-eoyl-[acyl-carrier protein] => H2O + trans-3-cis-9-palmitoleoyl-[acyl-carrier protein] in the cytosol. 3-hydroxyacyl-[acyl-carrier-protein] dehydratase (n-C16:1) (EC 4.2.1.59, 4.2.1.58, 4.2.1.60, 4.2.1.61), encoded by NZ_AP017367_1_259765_259325.
- H+ + Malonyl-acyl-carrierprotein- + Palmitoyl-ACP => CO2 + ACP + 3-Oxooctadecanoyl-[acyl-carrier protein] in the cytosol. 3-oxoacyl-[acyl-carrier-protein] synthase (n-C18:0) (EC 2.3.1.179, 2.3.1.41), encoded by NZ_AP017367_1_3902520_3903743.
- H+ + NADPH + 3-Oxooctadecanoyl-[acyl-carrier protein] <=> NADP + R-3-Hydroxyoctadecanoyl-acyl-carrierprotein- in the cytosol. 3-oxoacyl-[acyl-carrier-protein] reductase (n-C18:0) (EC 1.1.1.100), encoded by NZ_AP017367_1_3282122_3281394.
- R-3-Hydroxyoctadecanoyl-acyl-carrierprotein- => H2O + trans-octadec-2-enoyl-[acyl-carrier protein] in the cytosol. 3-hydroxyacyl-[acyl-carrier-protein] dehydratase (n-C18:0) (EC 4.2.1.59, 4.2.1.58, 4.2.1.60, 4.2.1.61), encoded by NZ_AP017367_1_259765_259325. KEGG R07764; MetaNetX MNXR94883.
- H+ + Malonyl-acyl-carrierprotein- + Hexadecenoyl-ACP => CO2 + ACP + 3-oxo-cis-vacc-11-enoyl-[acyl-carrier protein] in the cytosol. 3-oxoacyl-[acyl-carrier-protein] synthase (n-C18:1) (EC 2.3.1.179, 2.3.1.41), encoded by NZ_AP017367_1_3902520_3903743.
- H+ + NADPH + 3-oxo-cis-vacc-11-enoyl-[acyl-carrier protein] <=> NADP + (R)-3-hydroxy-cis-vacc-11-enoyl-[acyl-carrier protein] in the cytosol. 3-oxoacyl-[acyl-carrier-protein] reductase (n-C18:1) (EC 1.1.1.100), encoded by NZ_AP017367_1_3282122_3281394.
- (R)-3-hydroxy-cis-vacc-11-enoyl-[acyl-carrier protein] => H2O + trans-3-cis-11-vacceoyl-[acyl-carrier protein] in the cytosol. 3-hydroxyacyl-[acyl-carrier-protein] dehydratase (n-C18:1) (EC 4.2.1.59, 4.2.1.58, 4.2.1.60, 4.2.1.61), encoded by NZ_AP017367_1_259765_259325.
- H2O + Decanoyl-ACP => H+ + ACP + Decanoate in the cytosol. fatty-acyl-ACP hydrolase (EC 3.1.2.14), no gene assigned. KEGG R08158; MetaNetX MNXR111735.
- ATP + CoA + Decanoate => PPi + H+ + AMP + Decanoyl-CoA in the cytosol. fatty-acid--CoA ligase (decanoate), peroxisomal (EC 6.2.1.2, 6.2.1.3), encoded by NZ_AP017367_1_2399742_2401505. MetaNetX MNXR118203.
- H2O + Myristoyl-ACP => H+ + ACP + Myristic acid in the cytosol. fatty-acyl-ACP hydrolase (EC 3.1.2.14), no gene assigned. KEGG R08159; MetaNetX MNXR111736.
- ATP + CoA + Myristic acid => PPi + H+ + AMP + Myristoyl-CoA in the cytosol. acyl-coenzyme A ligase (EC 6.2.1.2, 6.2.1.3), encoded by NZ_AP017367_1_2399742_2401505.
- H2O + Octanoyl-ACP => H+ + ACP + octanoate in the cytosol. fatty-acyl-ACP hydrolase (EC 3.1.2.14), no gene assigned. KEGG R08157; MetaNetX MNXR111734.
- ATP + CoA + octanoate => PPi + H+ + AMP + Octanoyl-CoA in the cytosol. octanoyl-CoA ligase (EC 6.2.1.2, 6.2.1.3), encoded by NZ_AP017367_1_2399742_2401505. MetaNetX MNXR99205.
- ATP [cytosol] + CoA [cytosol] + H+ [extracellular space] + Decanoate [extracellular space] => PPi [cytosol] + 2 H+ [cytosol] + AMP [cytosol] + Decanoyl-CoA [cytosol]. fatty-acid-CoA ligase (decanoate transport via vectoral Co-A coupling) (EC 6.2.1.2, 6.2.1.3), encoded by NZ_AP017367_1_2399742_2401505.
- ATP [cytosol] + CoA [cytosol] + H+ [extracellular space] + ddca [extracellular space] => PPi [cytosol] + 2 H+ [cytosol] + AMP [cytosol] + Lauroyl-CoA [cytosol]. fatty-acid-CoA ligase (dodecanoate transport via vectoral Co-A coupling) (EC 6.2.1.2, 6.2.1.3), encoded by NZ_AP017367_1_2399742_2401505.
- ATP [cytosol] + CoA [cytosol] + H+ [extracellular space] + Myristic acid [extracellular space] => PPi [cytosol] + 2 H+ [cytosol] + AMP [cytosol] + Myristoyl-CoA [cytosol]. fatty-acid-CoA ligase (tetradecanoate transport via vectoral Co-A coupling) (EC 6.2.1.2, 6.2.1.3), encoded by NZ_AP017367_1_2399742_2401505.
- ATP [cytosol] + CoA [cytosol] + H+ [extracellular space] + tetradecenoate [extracellular space] => PPi [cytosol] + H+ [cytosol] + AMP [cytosol] + Tetradecenoyl-CoA [cytosol]. fatty-acid-CoA ligase (tetradecenoate transport via vectoral Co-A coupling) (EC 6.2.1.2, 6.2.1.3), encoded by NZ_AP017367_1_2399742_2401505.
- ATP [cytosol] + CoA [cytosol] + H+ [extracellular space] + Palmitate [extracellular space] => PPi [cytosol] + 2 H+ [cytosol] + AMP [cytosol] + Palmitoyl-CoA [cytosol]. fatty-acid-CoA ligase (hexadecanoate transport via vectoral Co-A coupling) (EC 6.2.1.2, 6.2.1.3), encoded by NZ_AP017367_1_2399742_2401505.
- ATP [cytosol] + CoA [cytosol] + H+ [extracellular space] + hexadecenoate [extracellular space] => PPi [cytosol] + H+ [cytosol] + AMP [cytosol] + Hexadecenoyl-CoA [cytosol]. fatty-acid-CoA ligase (hexadecenoate transport via vectoral Co-A coupling) (EC 6.2.1.2, 6.2.1.3), encoded by NZ_AP017367_1_2399742_2401505.
- ATP [cytosol] + CoA [cytosol] + H+ [extracellular space] + ocdca [extracellular space] => PPi [cytosol] + 2 H+ [cytosol] + AMP [cytosol] + strcoa [cytosol]. fatty-acid-CoA ligase (octadecanoate transport via vectoral Co-A coupling) (EC 6.2.1.2, 6.2.1.3), encoded by NZ_AP017367_1_2399742_2401505.
- ATP [cytosol] + CoA [cytosol] + H+ [extracellular space] + octadecenoate [extracellular space] => PPi [cytosol] + H+ [cytosol] + AMP [cytosol] + Octadecenoyl-CoA [cytosol]. fatty-acid-CoA ligase (octadecenoate transport via vectoral Co-A coupling) (EC 6.2.1.2, 6.2.1.3), encoded by NZ_AP017367_1_2399742_2401505.
- ATP [cytosol] + CoA [cytosol] + H+ [extracellular space] + Hexanoate [extracellular space] => PPi [cytosol] + 2 H+ [cytosol] + AMP [cytosol] + Hexanoyl-CoA [cytosol]. fatty-acid-CoA ligase (hexanoate transport via vectoral Co-A coupling) (EC 6.2.1.2, 6.2.1.3), encoded by NZ_AP017367_1_2399742_2401505.
- ATP [cytosol] + CoA [cytosol] + H+ [extracellular space] + octanoate [extracellular space] => PPi [cytosol] + 2 H+ [cytosol] + AMP [cytosol] + Octanoyl-CoA [cytosol]. fatty-acid-CoA ligase (octanoate transport via vectoral Co-A coupling) (EC 6.2.1.2, 6.2.1.3), encoded by NZ_AP017367_1_2399742_2401505.
- ATP + CoA + octadecynoate => PPi + AMP + Octadecynoyl-CoA in the cytosol. fatty-acid--CoA ligase (octadecynoate) (EC 6.2.1.2, 6.2.1.3), encoded by NZ_AP017367_1_2399742_2401505.
- H2O + Octadecanoyl-ACP => H+ + ACP + ocdca in the cytosol. fatty-acyl-ACP hydrolase (EC 3.1.2.14), no gene assigned.
- ATP + CoA + ocdca => PPi + H+ + AMP + strcoa in the cytosol. acyl-coenzyme A ligase (EC 6.2.1.2, 6.2.1.3), encoded by NZ_AP017367_1_2399742_2401505. MetaNetX MNXR99164.
- ATP + CoA + Fatty acid (Iso-C16:1) <=> PPi + H+ + AMP + Iso-C16:1 CoA in the cytosol. fatty-acid--CoA ligase (Iso-C16:1) (EC 6.2.1.2, 6.2.1.3), encoded by NZ_AP017367_1_2399742_2401505.
- ATP + CoA + Fatty acid (Anteiso-C17:1) <=> PPi + H+ + AMP + Anteiso-C17:1 CoA in the cytosol. fatty-acid--CoA ligase (anteiso-C17:1) (EC 6.2.1.2, 6.2.1.3), encoded by NZ_AP017367_1_2399742_2401505.
- ATP + CoA + Fatty acid (Iso-C17:1) <=> PPi + H+ + AMP + Iso-C17:1 CoA in the cytosol. fatty-acid--CoA ligase (Iso-C17:1) (EC 6.2.1.2, 6.2.1.3), encoded by NZ_AP017367_1_2399742_2401505.
- ATP + CoA + fa1 => PPi + AMP + Iso-C14:0 CoA in the cytosol. fatty-acid--CoA ligase (Iso-C14:0) (EC 6.2.1.2, 6.2.1.3), encoded by NZ_AP017367_1_2399742_2401505.
- ATP + CoA + fa4 => PPi + AMP + Anteiso-C15:0 CoA in the cytosol. fatty-acid--CoA ligase (anteiso-C15:0) (EC 6.2.1.2, 6.2.1.3), encoded by NZ_AP017367_1_2399742_2401505.
- ATP + CoA + fa3 => PPi + AMP + Iso-C15:0 CoA in the cytosol. fatty-acid--CoA ligase (Iso-C15:0) (EC 6.2.1.2, 6.2.1.3), encoded by NZ_AP017367_1_2399742_2401505.
- ATP + CoA + fa6 => PPi + AMP + Iso-C16:0 CoA in the cytosol. fatty-acid--CoA ligase (Iso-C16:0) (EC 6.2.1.2, 6.2.1.3), encoded by NZ_AP017367_1_2399742_2401505.
- ATP + CoA + fa11 => PPi + AMP + Iso-C17:0 CoA in the cytosol. fatty-acid--CoA ligase (Iso-C17:0) (EC 6.2.1.2, 6.2.1.3), encoded by NZ_AP017367_1_2399742_2401505.
- ATP + CoA + Oleate => PPi + H+ + AMP + cis-octadec-9-enoyl-coa in the cytosol. acyl coa transferase (c18:1(c9)) (EC 6.2.1.2, 6.2.1.3), encoded by NZ_AP017367_1_2399742_2401505. MetaNetX MNXR122919.
- 12 H+ + 8 NADPH + 4 Malonyl-acyl-carrierprotein- + Iso-C6:0 ACP => 4 H2O + 4 CO2 + 8 NADP + 4 ACP + Iso-C14:0 ACP in the cytosol. b-ketoacyl synthetase (Iso-C14:0) (EC 2.3.1.179, 2.3.1.41), encoded by NZ_AP017367_1_3902520_3903743.
- 12 H+ + 8 NADPH + 4 Malonyl-acyl-carrierprotein- + Iso-C7:0 ACP => 4 H2O + 4 CO2 + 8 NADP + 4 ACP + iso-C15:0 ACP in the cytosol. b-ketoacyl synthetase (Iso-C15:0) (EC 2.3.1.179, 2.3.1.41), encoded by NZ_AP017367_1_3902520_3903743.
- 15 H+ + 10 NADPH + 5 Malonyl-acyl-carrierprotein- + Fatty Acid (n-C5:0 ACP) => 5 H2O + 5 CO2 + 10 NADP + 5 ACP + pentadecanoyl-ACP (n-C15:0ACP) in the cytosol. b-ketoacyl synthetase (C15:0) (EC 2.3.1.179, 2.3.1.41), encoded by NZ_AP017367_1_3902520_3903743.
- 15 H+ + 10 NADPH + 5 Malonyl-acyl-carrierprotein- + Iso-C6:0 ACP => 5 H2O + 5 CO2 + 10 NADP + 5 ACP + Iso-C16:0 ACP in the cytosol. b-ketoacyl synthetase (Iso-C16:0) (EC 2.3.1.179, 2.3.1.41), encoded by NZ_AP017367_1_3902520_3903743.
- 18 H+ + 12 NADPH + 6 Malonyl-acyl-carrierprotein- + Fatty Acid (n-C5:0 ACP) => 6 H2O + 6 CO2 + 12 NADP + 6 ACP + heptadecanoyl-ACP (n-C17:0ACP) in the cytosol. b-ketoacyl synthetase (C17:0) (EC 2.3.1.179, 2.3.1.41), encoded by NZ_AP017367_1_3902520_3903743.
- H+ + Malonyl-acyl-carrierprotein- => CO2 + Acetyl-ACP in the cytosol. MALONYL-ACPDECARBOX-RXN (EC 2.3.1.179, 2.3.1.41), encoded by NZ_AP017367_1_3902520_3903743.
- H+ + Malonyl-acyl-carrierprotein- + Acetyl-ACP => CO2 + Acetoacetyl-ACP + ACP in the cytosol. Acyl-[acyl-carrier-protein]:malonyl-[acyl-carrier-protein] C-acyltransferase (decarboxylating) (EC 2.3.1.179, 2.3.1.41), encoded by NZ_AP017367_1_3902520_3903743 or NZ_AP017367_1_648663_650432 or NZ_AP017367_1_808403_807441. KEGG R04355; MetaNetX MNXR100912.
- H2O + Stearoyl-[acyl-carrier protein] => H+ + ACP + ocdca in the cytosol. RXN-9548 (EC 3.1.2.14), no gene assigned.